One subsystem of 78346.15 (emmamglass/ProbioticsAndWomensHealth), a genome-scale metabolic model of Bifidobacterium ruminantium: 6 reactions and 14 genes.
The model file names no subsystems; reactions are grouped by the subsystem or pathway that their identifiers have in BiGG, VMH, KEGG or MetaCyc, so a group may be only a fragment of its pathway.
The model names genes by KEGG entries, such as sno:Snov_3279. These are probably homologs, not this organism's own genes.

1. ATP:selenate adenylyltransferase, EC 2.7.7.4
   Selenate + ATP <-> PPi + Adenylylselenate  (cytosol)
   Genes: sno:Snov_3279 or bgz:XH91_06245 or abs:AZOBR_140268 or rpe:RPE_1761 or brk:CWS35_01960 or gak:X907_0578 or dvn:HQ394_03370

2. Hydrogen selenide:NADP+ oxidoreductase, EC 1.8.1.-, 1.8.1.9
   Selenite + 3 NADPH + 4 H+ <-> 3 H2O + 3 NADP + Selenide  (cytosol)
   Genes: bado:BBMN23_1816 or tsm:ASU32_13775

3. methaneselenol:NADP+ oxidoreductase, EC 1.8.1.9
   Methylselenic acid + 2 NADPH + 3 H+ <-> Methaneselenol + 2 H2O + 2 NADP  (cytosol)
   Genes: bado:BBMN23_1816 or tsm:ASU32_13775

4. O-phosphorylhomoserine phosphate-lyase (adding selenocysteine), EC 2.5.1.48
   O-Phosphorylhomoserine + Selenocysteine <-> Phosphate + Selenocystathionine  (cytosol)
   Genes: bado:BBMN23_0530

5. Selenocystathionine L-homocysteine-lyase (deaminating), EC 4.4.1.8
   Selenocystathionine + H2O <-> Selenohomocysteine + NH3 + Pyruvate  (cytosol)
   Genes: bde:BDP_0697 or bad:BAD_0635

6. 5-methyltetrahydropteroyltri-L-glutamate:L-selenohomocysteine Se-methyltransferase, EC 2.1.1.13, 2.1.1.14
   5-Methyltetrahydropteroyltri-L-glutamate + Selenohomocysteine <-> Tetrahydropteroyltri-L-glutamate + Selenomethionine  (cytosol)
   Genes: badl:BADO_0908 or bang:BBAG_0712

Subsystem: Selenocompound metabolism